# Cardiolipin Biosynthesis CL(i-15:0/i-15:0/17:0/i-17:0) (PW450808)

Organism: Homo sapiens
Category: Metabolic

## Summary
Cardiolipin (CL) is an important component of the inner mitochondrial membrane where it constitutes about 20% of the total lipid composition. It is essential for the optimal function of numerous enzymes that are involved in mitochondrial energy metabolism (Wikipedia). Cardiolipin biosynthesis occurs mainly in the mitochondria, but there also exists an alternative synthesis route for CDP-diacylglycerol that takes place in the endoplasmic reticulum. This second route may supplement this pathway. All membrane-localized enzymes are coloured dark green in the image. First, dihydroxyacetone phosphate (or glycerone phosphate) from glycolysis is used by the cytosolic enzyme glycerol-3-phosphate dehydrogenase [NAD(+)] to synthesize sn-glycerol 3-phosphate. Second, the mitochondrial outer membrane enzyme glycerol-3-phosphate acyltransferase esterifies an acyl-group to the sn-1 position of sn-glycerol 3-phosphate to form 1-acyl-sn-glycerol 3-phosphate (lysophosphatidic acid or LPA). Third, the enzyme 1-acyl-sn-glycerol-3-phosphate acyltransferase converts LPA into phosphatidic acid (PA or 1,2-diacyl-sn-glycerol 3-phosphate) by esterifying an acyl-group to the sn-2 position of the glycerol backbone. PA is then transferred to the inner mitochondrial membrane to continue cardiolipin synthesis. Fourth, magnesium-dependent phosphatidate cytidylyltransferase catalyzes the conversion of PA into CDP-diacylglycerol. Fifth, CDP-diacylglycerol--glycerol-3-phosphate 3-phosphatidyltransferase synthesizes phosphatidylglycerophosphate (PGP). Sixth, phosphatidylglycerophosphatase and protein-tyrosine phosphatase dephosphorylates PGP to form phosphatidylglycerol (PG). Last, cardiolipin synthase catalyzes the synthesis of cardiolipin by transferring a phosphatidyl group from a second CDP-diacylglycerol to PG. It requires a divalent metal cation cofactor.

## Reactions among these elements
1. Dihydroxyacetone phosphate + NADH => Glycerol 3-phosphate + NAD; catalysed by Glycerol-3-phosphate dehydrogenase [NAD(+)], cytoplasmic (GPD1)
2. Isopentadecanoyl-CoA + Glycerol 3-phosphate => Coenzyme A + LysoPA(i-15:0/0:0); catalysed by Glycerol-3-phosphate acyltransferase

## Proteins
Glycerol-3-phosphate dehydrogenase [NAD(+)], cytoplasmic (GPD1, P21695); 1-Acyl-sn-glycerol-3-phosphate acyltransferase epsilon (AGPAT5, Q9NUQ2); Phosphatidate cytidylyltransferase 2 (CDS2, O95674); CDP-diacylglycerol--glycerol-3-phosphate 3-phosphatidyltransferase, mitochondrial (PGS1, Q32NB8); Phosphatidylglycerophosphatase and protein-tyrosine phosphatase 1 (PTPMT1, Q8WUK0); Cardiolipin synthase (CRLS1, Q9UJA2); Glycerol-3-phosphate acyltransferase

## Genes in the diagram
GPAM

## Metabolites
CDP-DG(i-15:0/i-15:0); Coenzyme A; Cytidine monophosphate; Cytidine triphosphate; Dihydroxyacetone phosphate; Glycerol 3-phosphate; Hydrogen Ion; Isopentadecanoyl-CoA; LysoPA(i-15:0/0:0); NAD; NADH; PA(i-15:0/i-15:0); PG(16:0/16:0); Phosphate; Pyrophosphate; Water

## References
PMID 16678169, PMID 21173190, PMID 22409430, PMID 16460752